AGORA2 Helicobacter pylori GAM244Ai, a genome-scale metabolic model of Helicobacter pylori GAM244Ai: subsystems with one or two reactions
Reactions are grouped by the subsystem they have in other AGORA2 strains.

Chlorocyclohexane and chlorobenzene degradation
- 2-Chloro-cis,cis-muconate + proton <=> Hydrochloric Acid + trans-4-Carboxymethylenebut-2-en-4-olide in the cytoplasm. 2-chloro-2,5-dihydro-5-oxofuran-2-acetate lyase (decyclizing), encoded by WP_001944292.1.
- 2-Chloro-2,5-dihydro-5-oxofuran-2-acetate <=> 3-Chloro-cis,cis-muconate + proton in the cytoplasm. (2R)-2-chloro-2,5-dihydro-5-oxofuran-2-acetate lyase (ring-opening), encoded by WP_001944292.1.

Ascorbate and aldarate metabolism
- 2-Dehydro-3-deoxy-L-pentonate => 2,5-Dioxopentanoate + Water in the cytoplasm. 2-Dehydro-3-deoxy-L-arabinonate hydro-lyase (EC 4.2.1.43), encoded by HMPREF1407_RS03835 or WP_001944678.1.

Benzoate degradation
- 2-Hydroxymuconate <=> 4-Oxalocrotonate in the cytoplasm. 4-oxalocrotonate tautomerase (EC 5.3.2.6), encoded by HMPREF1407_RS07110.

Butanoate metabolism
- 2-Oxoglutarate + proton + Nicotinamide adenine dinucleotide - reduced <=> 2-hydroxyglutarate + Nicotinamide adenine dinucleotide in the cytoplasm. 2-hydroxyglutarate dehydrogenase (EC 1.1.99.2), encoded by WP_001943904.1.

Carbon fixation pathways in prokaryotes
- 3-hydroxypropanoyl-CoA(4-) <=> Water + acryloyl-CoA(4-) in the cytoplasm. 3-Hydroxypropionyl-CoA hydro-lyase, encoded by WP_001945344.1 or HMPREF1407_RS07640.

Aminobenzoate degradation
- 4-hydroxybenzoate + proton <=> Carbon dioxide + Phenol in the cytoplasm. 4 hydroxybenzoate carboxy lyase phenol forming, encoded by WP_001944236.1.
- Benzamide + Water => benzoate + Ammonium in the cytoplasm. Acylamide aminohydrolase (EC 3.5.1.4), encoded by HMPREF1407_RS05695.

Plant polysaccharide degradation
- Apigenin 7-O-beta-D-glucoside + UDP-apiose <=> Apigenin 7-O-[beta-D-apiosyl-(1->2)-beta-D-glucoside] + proton + UDP in the cytoplasm. UDP-apiose:apigenin 7-O-beta-D-glucoside 2-O-beta-D-apiofuranosyltransferase, encoded by HMPREF1407_RS05630.

Atrazine degradation
- Biuret + Water <=> Allophanate + Ammonium in the cytoplasm. biuret amidohydrolase, encoded by WP_001185863.1 or HMPREF1407_RS00620.
- Biuret + Water + proton <=> Carbon dioxide + Ammonium + Urea in the cytoplasm. Biuret amidohydrolase, encoded by HMPREF1407_RS00620 or WP_001185863.1.

Transport, extracellular
- Benzamide [extracellular] <=> Benzamide [periplasm]. Benzamide diffusion extracellular to periplasm, no gene assigned.

C5-branched dibasic acid metabolism
- (3S)-Citryl-CoA <=> Acetyl-CoA + proton + Oxaloacetate in the cytoplasm. (3S)-citryl-CoA oxaloacetate-lyase (acetyl-CoA-forming), encoded by HMPREF1407_RS05690 or WP_033705023.1.

Oxidative phosphorylation
- 2 Ferrocytochrome C + Hydrogen peroxide + 2 proton => 2 Ferricytochrome c + 2 Water in the cytoplasm. Cytochrome c peroxidase (EC 1.11.1.5), encoded by WP_025454422.1.
- Water + Diphosphate => proton + 2 hydrogenphosphate in the cytoplasm. Inorganic Diphosphatase (EC 3.6.1.1), encoded by HMPREF1407_RS02960 or WP_001047375.1.

Squalene and cholesterol synthesis
- (R)-5-Diphosphomevalonate + ATP => ADP + Carbon dioxide + Isopentenyl diphosphate + hydrogenphosphate in the cytoplasm. Diphosphomevalonate Decarboxylase, Cytosol, encoded by WP_025454404.1.
- Farnesyl diphosphate <=> alpha-Farnesene + Diphosphate in the cytoplasm. (2E,6E)-farnesyl-diphosphate diphosphate-lyase(alpha-farnesene-forming), encoded by WP_001944401.1 or HMPREF1407_RS02485.

Methane metabolism
- alpha,beta-Dihydroxyethyl-ThDP + formaldehyde <=> glycerone + proton + Thiamine diphosphate in the cytoplasm. alpha,beta-Dihydroxyethyl-TPP:formaldehyde glycolaldehydetransferase, encoded by WP_025454486.1.
- formaldehyde + D-xylulose 5-phosphate(2-) <=> glycerone + Glyceraldehyde 3-phosphate in the cytoplasm. D-Xylulose-5-phosphate:formaldehyde glycolaldehydetransferase, encoded by WP_025454486.1.

tRNA Charging
- L-Glutamyl-tRNA(Glu) + proton + Nicotinamide adenine dinucleotide phosphate - reduced => L-Glutamate 1-semialdehyde + Nicotinamide adenine dinucleotide phosphate + tRNA (Glu) in the cytoplasm. glutamyl-tRNA reductase (EC 1.2.1.70), encoded by WP_001944955.1 or HMPREF1407_RS05420.
- ATP + L-glutamate + tRNA (Glu) => AMP + L-Glutamyl-tRNA(Glu) + Diphosphate in the cytoplasm. Glutamyl-tRNA synthetase (EC 6.1.1.17), encoded by HMPREF1407_RS05185.

Geraniol degradation
- Water + Nicotinamide adenine dinucleotide + trans-Citral <=> Geranic acid + 2 proton + Nicotinamide adenine dinucleotide - reduced in the cytoplasm. geranial:NAD+ oxidoreductase, encoded by HMPREF1407_RS05860 or WP_001930110.1.

Tetrahydrobiopterin metabolism
- GTP + Water => 7,8-dihydroneopterin 3-triphosphate(4-) + Formate + proton in the cytoplasm. GTP Cyclohydrolase I (EC 3.5.4.16), encoded by 1159035.3.431_1.peg.

Sphingolipid metabolism
- Water + sphingomyelin betaine => choline phosphate(1-) + N-acylsphingosine + proton in the cytoplasm. Sphingomyelin Phosphodiesterase (EC 3.1.4.12), encoded by HMPREF1407_RS04130.

Selenoamino acid metabolism
- Water + selenomethionine <=> 2-Oxobutanoate + Methaneselenol + Ammonium in the cytoplasm. Cystathionine Gamma-Lyase (EC 4.4.1.1), encoded by 1159035.3.1099.peg.
- Selenohomocysteine + L-serine => Water + Selenocystathionine in the cytoplasm. Selanocystathionine Beta-Synthase (EC 4.2.1.22), encoded by HMPREF1407_RS04145.

Taurine and hypotaurine metabolism
- L-cysteate(1-) + proton => Carbon dioxide + Taurine in the cytoplasm. 3-Sulfoalanine Carboxy-Lyase (EC 4.1.1.15, 4.1.1.29), encoded by HMPREF1407_RS00220 or WP_001158584.1.
- L-arginine + Taurine <=> Ornithine + Taurocyamine in the cytoplasm. L-arginine:taurine amidinotransferase, encoded by WP_001945108.1 or HMPREF1407_RS06265.

Histone phosphorylation
- Protein serine <=> [Protein]-D-serine in the cytoplasm. [Protein]-L-serine epimerase, encoded by WP_001944557.1 or HMPREF1407_RS03285.

Limonene and pinene degradation
- cis-2-Methyl-5-isopropylhexa-2,5-dienal + Water + Nicotinamide adenine dinucleotide <=> cis-2-Methyl-5-isopropylhexa-2,5-dienoic acid + 2 proton + Nicotinamide adenine dinucleotide - reduced in the cytoplasm. cis-2-Methyl-5-isopropylhexa-2,5-dienal dehydrogenase, encoded by WP_001930110.1 or HMPREF1407_RS05860.
- Water + Nicotinamide adenine dinucleotide + trans-2-Methyl-5-isopropylhexa-2,5-dienal <=> 2 proton + Nicotinamide adenine dinucleotide - reduced + trans-2-Methyl-5-isopropylhexa-2,5-dienoic acid in the cytoplasm. trans-2-Methyl-5-isopropylhexa-2,5-dienal dehydrogenase, encoded by HMPREF1407_RS05860 or WP_001930110.1.

Naphthalene degradation
- 2-Methylnaphthalene + Fumarate => Naphthyl-2-methyl-succinic acid in the cytoplasm. Spore photoproduct lyase (EC 4.1.99.-), encoded by WP_001943999.1.

Cyanoamino acid metabolism
- (Z)-Phenylacetaldehyde oxime <=> Benzyl cyanide + Water in the cytoplasm. (Z)-phenylacetaldehyde-oxime hydro-lyase, encoded by HMPREF1407_RS03500 or WP_001944610.1.

Isoquinoline alkaloid biosynthesis
- S-Adenosyl-L-methionine + Phospholipid olefinic fatty acid <=> S-Adenosyl-L-homocysteine + proton + Phospholipid methylene fatty acid in the cytoplasm. S-Adenosyl-L-methionine:unsaturated-phospholipid methyltransferase, encoded by HMPREF1407_RS06205.

Others
- Water + Trimetaphosphate <=> proton + triphosphate(5-) in the cytoplasm. Trimetaphosphate hydrolase, encoded by WP_001944065.1.
- Water + Peptide-L-methionine + Oxidized thioredoxin <=> Peptide-L-methionine (R)-S-oxide + Reduced thioredoxin in the cytoplasm. Peptide-methionine thioredoxin-disulfide S-oxidoreductase, encoded by HMPREF1407_RS04705.

CoA catabolism
- N-[(R)-pantothenoyl]-L-cysteinate + ATP <=> N-((R)-4-Phosphopantothenoyl)-L-cysteine + ADP + proton in the cytoplasm. ATP:Pantothenate 4-Phosphotransferase (EC 2.7.1.33), encoded by WP_001944062.1 or WP_025454393.1.

Bile acid synthesis
- Nicotinamide adenine dinucleotide + 5beta-cholestane-3alpha,7alpha,26-triol <=> proton + Nicotinamide adenine dinucleotide - reduced + 3alpha,7alpha-dihydroxy-5beta-cholestan-26-al in the cytoplasm. Alcohol Dehydrogenase Bile Acid Biosynthesis, encoded by HMPREF1407_RS07620 or HMPREF1407_RS02015.